One subsystem of AGORA2 Escherichia coli F11, a genome-scale metabolic model of Escherichia coli F11, version 2.01: 21 reactions and 30 genes.

- L-Arogenate + H+ -> CO2 + H2O + L-phenylalanine in the cytosol. L-Arogenate hydro-lyase (EC 4.2.1.51), encoded by ECF11_RS04895.
- 2-Oxoglutarate + L-phenylalanine <-> L-glutamate + keto-phenylpyruvate in the cytosol. Phenylalanine Transaminase (EC 2.6.1.1, 2.6.1.42, 2.6.1.5, 2.6.1.57, 2.6.1.58, 2.6.1.9), encoded by ECF11_RS10885 or ((ECF11_RS00465 or WP_000108995.1) and unknown gene).
- L-Arogenate + 2-Oxoglutarate <-> L-glutamate + Prephenate in the cytosol. L-arogenate aminotransferase, encoded by ECF11_RS12365 or WP_001309772.1.
- L-Arogenate + Oxaloacetate <-> L-aspartate + Prephenate in the cytosol. L-arogenate:2-oxoglutarate aminotransferase (EC 2.6.1.57), encoded by ECF11_RS10885 or ECF11_RS09475.
- H+ + Prephenate -> CO2 + H2O + keto-phenylpyruvate in the cytosol. prephenate dehydratase (EC 4.2.1.51), encoded by ECF11_RS24965 or ECF11_RS04895.
- O2 + keto-phenylpyruvate -> 2-Hydroxyphenylacetate + CO2 in the cytosol. Phenylpyruvate:Oxygen Oxidoreductase (Hydroxylating, Decarboxylating) (EC 1.13.11.27), encoded by ECF11_RS04890 or ECF11_RS04890.
- H+ + L-phenylalanine -> CO2 + 2-phenylethanamine in the cytosol. L-Phenylalanine Carboxy-Lyase (EC 4.1.1.28, 4.1.1.53), encoded by WP_001005579.1 or ECF11_RS14845.
- D-Erythrose 4-phosphate + H2O + Phosphoenolpyruvate -> 2-Dehydro-3-deoxy-D-arabino-heptonate 7-phosphate + phosphate in the cytosol. 3-deoxy-D-arabino-heptulosonate 7-phosphate synthetase (EC 4.1.2.15), encoded by unknown genes and (ECF11_RS24975 or ECF11_RS09695 or ECF11_RS07025 or ECF11_RS22760).
- 2-Dehydro-3-deoxy-D-arabino-heptonate 7-phosphate -> 3-Dehydroquinate + phosphate in the cytosol. 3-dehydroquinate synthase (EC 4.2.3.4), encoded by WP_000439850.1 or ECF11_RS08690.
- 3-Dehydroquinate -> 3-Dehydroshikimate + H2O in the cytosol. 3-dehydroquinate dehydratase, irreversible (EC 4.2.1.10), encoded by ECF11_RS25985 or ECF11_RS09760.
- 3-Dehydroshikimate + H+ + NADPH <-> NADP+ + Shikimate in the cytosol. shikimate dehydrogenase (EC 1.1.1.25), encoded by ECF11_RS24370 or ECF11_RS09765 or WP_000451224.1 or WP_000383457.1.
- NAD+ + Shikimate <-> 3-Dehydroshikimate + H+ + NADH in the cytosol. shikimate:NAD+ 3-oxidoreductase, encoded by WP_000383457.1.
- ATP + Shikimate -> ADP + H+ + Shikimate 5-phosphate in the cytosol. shikimate kinase (EC 2.7.1.71), encoded by ECF11_RS08685 or ECF11_RS18975 or (WP_000193393.1 or WP_000818618.1).
- Phosphoenolpyruvate + Shikimate 5-phosphate <-> 5-O-(1-Carboxyvinyl)-3-phosphoshikimate + phosphate in the cytosol. 3-phosphoshikimate 1-carboxyvinyltransferase (EC 2.5.1.19), encoded by ECF11_RS11640.
- 5-O-(1-Carboxyvinyl)-3-phosphoshikimate -> chorismate + phosphate in the cytosol. chorismate synthase (EC 4.2.3.5), encoded by ECF11_RS02015 or WP_001297933.1.
- chorismate -> Prephenate in the cytosol. chorismate mutase (EC 5.4.99.5), no gene assigned.
- NADP+ + Quinate <-> 3-Dehydroquinate + H+ + NADPH in the cytosol. L-quinate:NADP+ 3-oxidoreductase, encoded by WP_000383457.1.
- NAD+ + Quinate <-> 3-Dehydroquinate + H+ + NADH in the cytosol. Quinate:NAD+ 5-oxidoreductase, encoded by WP_000383457.1.
- ATP + CoA + phenylacetate -> AMP + phenylacetyl-CoA(4-) + Diphosphate in the cytosol. Phenylacetate Coenzyme A Ligase (EC 6.2.1.30), no gene assigned.
- H2O + O2 + phenylacetyl-CoA(4-) -> cis-dihydrodiol derivative of phenylacetyl-CoA in the cytosol. predicted multicomponent oxygenase/reductase subunit for phenylacetic acid degradation (EC 1.14.13.149), no gene assigned.
- CoA + cis-dihydrodiol derivative of phenylacetyl-CoA + H2O -> Acetyl-CoA + 3-hydroxyadipyl-CoA in the cytosol. Beta-ketoadipyl-CoA thiolase (EC 2.3.1.16), no gene assigned.

Genes: ECF11_RS04895, ECF11_RS02015, WP_001297933.1, ECF11_RS24975, ECF11_RS09695, ECF11_RS07025, ECF11_RS22760, WP_000439850.1, ECF11_RS08690, ECF11_RS25985, ECF11_RS09760, ECF11_RS12365, WP_001309772.1, ECF11_RS10885, ECF11_RS09475, ECF11_RS00465, WP_000108995.1, WP_001005579.1, ECF11_RS14845, ECF11_RS24965, ECF11_RS04890, ECF11_RS11640, WP_000383457.1, ECF11_RS24370, ECF11_RS09765, WP_000451224.1, ECF11_RS08685, ECF11_RS18975, WP_000193393.1, WP_000818618.1

Subsystem: Phenylalanine metabolism